Oxidoreduction of electron transfer metabolites in an organism or community that the file does not name
Subsystem of SRR9220556.asm1 (Gibbons-Lab/2021_microbiome_course_data), a genome-scale metabolic model of an organism or community that the file does not name. It holds 3 reactions and 5 genes.
The model file names no subsystems; reactions are grouped by the subsystem or pathway that their identifiers have in BiGG, VMH, KEGG or MetaCyc, so a group may be only a fragment of its pathway.

- Formate + NADP+ -> CO2 + NADPH in the cytosol. FORMATE-DEHYDROGENASE-NADP+-RXN, encoded by k141_10_19 or k141_129_75.
- 4.5 H+ [cytosol] + NADH [cytosol] + Ubiquinone-8 [cytosol] -> 3.5 H+ [extracellular space] + NAD+ [cytosol] + Ubiquinol-8 [cytosol]. NADH dehydrogenase (ubiquinone-8 & 3.5 protons) (EC 1.6.5.3), encoded by k141_86_31.
- H+ + NADPH + Succinyl-CoA <-> CoA + NADP+ + Succinic semialdehyde in the cytosol. Succinyl-coA reductase (NADPH) (EC 1.2.1.76), encoded by k141_159_35 or k141_68_7.